# Cardiolipin Biosynthesis CL(12:0/18:0/18:1(9Z)/24:0) (SMP0007078, PW007936)

Organism: Saccharomyces cerevisiae
Category: Metabolite Pathway / Metabolic

## Summary
The biosynthesis of cardiolipin (CL) begins in the endoplasmic reticulum. Glycerone phosphate interacts with an NADPH resulting in the release of NADP and glycerol 3-phosphate. Glycerol 3-phosphate reacts with glycerol-3-phosphate O-acyltransferase resulting in the release of 1-acyl-sn-glycerol 3-phosphate (lysophosphatidic acid or LysoPA). The resulting compound reacts with an acyl-CoA via lysophosphatidate acyltransferase, resulting in the release of a phosphatidic acid (PA or 1,2-diacyl-sn-glycerol 3-phosphate). Phosphatidic acid is transported to the mitochondrial outer membrane. Once in, it gets transported into the mitochondrial inner membrane. The phosphatidic acid reacts with cytidine triphosphate through a phosphatidate cytidyltransferase resulting in the release of a CDP-diacylglycerol (CDP-DG). The resulting compound reacts with a glycerol 3-phosphate through a CDP-diacylglycerol-glycerol-3-phosphate 3-phosphatidyltransferase resulting in the release of cytidine monophosphate and phosphatidylglycerophosphate (PGP). PGP reacts with phosphatidylglycerophosphatase GEP4 resulting in the release of phosphatidylglycerol (PG). PG reacts with a CDP-DG through a cardiolipin synthase resulting in the release of CL and cytidine monophosphate. Cardiolipin remodelling begins with the removal of an acyl chain to form 1-monolysocardiolipin (1-MLCL) via the lipase Cld1p. This is followed by the enzyme Taz1p transferring an acyl chain from a phospholipid (e.g. phosphatidylcholine) to reform cardiolipin.

## Reactions
1. Hydrogen Ion + Glycerone phosphate + NADPH => NADP + Glycerol 3-phosphate
2. (2E)-Hexadecenoyl-CoA + Glycerol 3-phosphate => Coenzyme A + 1-palmitoylglycerol 3-phosphate; catalysed by Glycerol-3-phosphate O-acyltransferase (GPT2, SCT1)
3. Palmityl-CoA + 1-palmitoylglycerol 3-phosphate => Coenzyme A + PA(12:0/18:0); catalysed by oleoyl-CoA: lysophosphatidate acyltransferase (LOA1, ALE1, TGL4, SLC1, TGL5)
4. Transport: PA(12:0/18:0) [Endoplasmic Reticulum] => PA(12:0/18:0) [Mitochondrial Outer Membrane]; transporter: ERMES COMPLEX (MMM1, MDM12, MDM10, MDM34)
5. Transport: PA(12:0/18:0) [Mitochondrial Outer Membrane] => PA(12:0/18:0) [Inner Membrane]; transporter: Ups1/Mdm35p heterodimer (UPS1, MDM35)
6. PA(12:0/18:0) + Cytidine triphosphate + Hydrogen Ion => CDP-DG(12:0/18:0) + Pyrophosphate; catalysed by Phosphatidate cytidylyltransferase (CDS1, TAM41); EC 2.7.7.41
7. CDP-DG(12:0/18:0) + Glycerol 3-phosphate => Cytidine monophosphate + Hydrogen Ion + PGP(12:0/18:0); catalysed by CDP-diacylglycerol--glycerol-3-phosphate 3-phosphatidyltransferase (PGS1); EC 2.7.8.5
8. Water + PGP(12:0/18:0) => PG(12:0/18:0) + Phosphate; catalysed by Phosphatidylglycerophosphatase GEP4, mitochondrial (GEP4); EC 3.1.3.27
9. PG(12:0/18:0) + CDP-DG(18:1(9Z)/24:0) => Cytidine monophosphate + Hydrogen Ion + CL(12:0/18:0/18:1(9Z)/24:0); catalysed by Cardiolipin synthase (CMP-forming) (CRD1); EC 2.7.8.41
10. CL(12:0/18:0/18:1(9Z)/24:0) => CL(12:0/18:0/18:1(9Z)/24:0) (the change is not specified)
11. CL(12:0/18:0/18:1(9Z)/24:0) => 1-MLCL(0:0/16:0/16:0/16:0); catalysed by lipase Cldp1 (CENPK1137D_3078)
12. 1-MLCL(0:0/16:0/16:0/16:0) => 2-MLCL(16:0/16:0/16:0/0:0)
13. 2-MLCL(16:0/16:0/16:0/0:0) => 2-MLCL(16:0/16:0/16:0/0:0) (the change is not specified)
14. 2-MLCL(16:0/16:0/16:0/0:0) => CL(12:0/18:0/18:1(9Z)/24:0); catalysed by transacylase Taz1p (CENPK1137D_1833)

## Proteins
Glycerol-3-phosphate O-acyltransferase 2 (GPT2, P36148); Glycerol-3-phosphate O-acyltransferase 1 (SCT1, P32784); acyl-CoA:lyso-phospholipid acyltransferase (ALE1, Q08548); Probable 1-acyl-sn-glycerol-3-phosphate acyltransferase (SLC1, P33333); Lipase 4 (TGL4, P36165); Lysophosphatidic acid:oleoyl-CoA acyltransferase 1 (LOA1, Q06508); Lipase 5 (TGL5, Q12043); CDP-diacylglycerol--glycerol-3-phosphate 3-phosphatidyltransferase (PGS1, P25578); Phosphatidate cytidylyltransferase, mitochondrial (TAM41, P53230); Phosphatidylglycerophosphatase GEP4, mitochondrial (GEP4, P38812); Protein UPS1, mitochondrial (UPS1, Q05776); Mitochondrial distribution and morphology protein 34 (MDM34, P53083); Phosphatidate cytidylyltransferase (CDS1, P38221); Mitochondrial distribution and morphology protein 35 (MDM35, O60200); Maintenance of mitochondrial morphology protein 1 (MMM1, P41800); Mitochondrial distribution and morphology protein 10 (MDM10, P18409); Mitochondrial distribution and morphology protein 12 (MDM12, Q92328); Cardiolipin synthase (CMP-forming) (CRD1, Q07560); lipase Cldp1 (CENPK1137D_3078, N1P9W4); transacylase Taz1p (CENPK1137D_1833, N1NWI7)

## Metabolites
(2E)-Hexadecenoyl-CoA; 1-MLCL(0:0/16:0/16:0/16:0); 1-palmitoylglycerol 3-phosphate; 2-MLCL(16:0/16:0/16:0/0:0); CDP-DG(12:0/18:0); CDP-DG(18:1(9Z)/24:0); CL(12:0/18:0/18:1(9Z)/24:0); Coenzyme A; Cytidine monophosphate; Cytidine triphosphate; Glycerol 3-phosphate; Glycerone phosphate; Hydrogen Ion; NADP; NADPH; PA(12:0/18:0); PG(12:0/18:0); PGP(12:0/18:0); Palmityl-CoA; Phosphate; Pyrophosphate; Water

## References
PMID 8196651, PMID 7961476, PMID 15210723, PMID 7476212, PMID 8789261, PMID 9169874, PMID 11544256, PMID 8196765, PMID 24374639, PMID 7608137, PMID 1332308, PMID 8972579, PMID 8203164